Cardiolipin Biosynthesis CL(14:0/18:4(6Z,9Z,12Z,15Z)/18:2(9Z,12Z)/22:6(4Z,7Z,10Z,13Z,16Z,19Z)) (PW203059)

Organism: Homo sapiens
Category: Metabolic

Summary
Cardiolipin (CL) is an important component of the inner mitochondrial membrane where it constitutes about 20% of the total lipid composition. It is essential for the optimal function of numerous enzymes that are involved in mitochondrial energy metabolism (Wikipedia). Cardiolipin biosynthesis occurs mainly in the mitochondria, but there also exists an alternative synthesis route for CDP-diacylglycerol that takes place in the endoplasmic reticulum. This second route may supplement this pathway. All membrane-localized enzymes are coloured dark green in the image. First, dihydroxyacetone phosphate (or glycerone phosphate) from glycolysis is used by the cytosolic enzyme glycerol-3-phosphate dehydrogenase [NAD(+)] to synthesize sn-glycerol 3-phosphate. Second, the mitochondrial outer membrane enzyme glycerol-3-phosphate acyltransferase esterifies an acyl-group to the sn-1 position of sn-glycerol 3-phosphate to form 1-acyl-sn-glycerol 3-phosphate (lysophosphatidic acid or LPA). Third, the enzyme 1-acyl-sn-glycerol-3-phosphate acyltransferase converts LPA into phosphatidic acid (PA or 1,2-diacyl-sn-glycerol 3-phosphate) by esterifying an acyl-group to the sn-2 position of the glycerol backbone. PA is then transferred to the inner mitochondrial membrane to continue cardiolipin synthesis. Fourth, magnesium-dependent phosphatidate cytidylyltransferase catalyzes the conversion of PA into CDP-diacylglycerol. Fifth, CDP-diacylglycerol--glycerol-3-phosphate 3-phosphatidyltransferase synthesizes phosphatidylglycerophosphate (PGP). Sixth, phosphatidylglycerophosphatase and protein-tyrosine phosphatase dephosphorylates PGP to form phosphatidylglycerol (PG). Last, cardiolipin synthase catalyzes the synthesis of cardiolipin by transferring a phosphatidyl group from a second CDP-diacylglycerol to PG. It requires a divalent metal cation cofactor.

Reactions among these elements
1. Dihydroxyacetone phosphate + NADH => Glycerol 3-phosphate + NAD; catalysed by Glycerol-3-phosphate dehydrogenase [NAD(+)], cytoplasmic (GPD1)
2. Tetradecanoyl-CoA  + Glycerol 3-phosphate => Coenzyme A + LysoPA(14:0/0:0); catalysed by Glycerol-3-phosphate acyltransferase (GPAM), glycerol-3-phosphate acyltransferase
3. LysoPA(14:0/0:0) + Stearidonoyl-CoA => Coenzyme A + PA(14:0/18:4(6Z,9Z,12Z,15Z)); catalysed by 1-Acyl-sn-glycerol-3-phosphate acyltransferase epsilon

Proteins
Glycerol-3-phosphate dehydrogenase [NAD(+)], cytoplasmic (GPD1, P21695); 1-Acyl-sn-glycerol-3-phosphate acyltransferase epsilon (AGPAT5, Q9NUQ2); Phosphatidate cytidylyltransferase 2 (CDS2, O95674); CDP-diacylglycerol--glycerol-3-phosphate 3-phosphatidyltransferase, mitochondrial (PGS1, Q32NB8); Phosphatidylglycerophosphatase and protein-tyrosine phosphatase 1 (PTPMT1, Q8WUK0); Cardiolipin synthase (CRLS1, Q9UJA2); Glycerol-3-phosphate acyltransferase

Genes in the diagram
GPAM

Metabolites
CDP-DG(18:2(9Z,12Z)/22:6(4Z,7Z,10Z,13Z,16Z,19Z)); Coenzyme A; Cytidine monophosphate; Cytidine triphosphate; Dihydroxyacetone phosphate; Glycerol 3-phosphate; Hydrogen Ion; LysoPA(14:0/0:0); NAD; NADH; PA(14:0/18:4(6Z,9Z,12Z,15Z)); PG(16:0/16:0); Phosphate; Pyrophosphate; Stearidonoyl-CoA; Tetradecanoyl-CoA ; Water

References
PMID 16678169, PMID 21173190, PMID 22409430, PMID 18238778, PMID 16460752